A KEGG organism pathway
Organism: Agarivorans sp. Z349TD_7 (Prokaryotes > Bacteria > other Gammaproteobacteria > Agarivorans)
The steps and any description are KEGG's general ones. This genome's genes are matched to them by orthology.
Only part of this genome's gene assignments is listed here.

Reactions
Acetyl-[acyl-carrier protein] + Malonyl-[acyl-carrier protein] => Acetoacetyl-[acp]. Acetyl-[acyl-carrier protein] + Malonyl-[acyl-carrier protein] <=> Acetoacetyl-[acp] + CO2 + Acyl-carrier protein (R04355, EC 2.3.1.41). Catalysed by 3-oxoacyl-[acyl-carrier-protein] synthase I: fabB (ACRRSZ_20910).
But-2-enoyl-[acyl-carrier protein] => Butyryl-[acp]. Butyryl-[acp] + NAD+ <=> But-2-enoyl-[acyl-carrier protein] + NADH + H+ (R04429, EC 1.3.1.9). Catalysed by enoyl-[acyl-carrier protein] reductase / trans-2-enoyl-CoA reductase (NAD+): fabV (ACRRSZ_20770).
Butyryl-[acp] + Malonyl-[acyl-carrier protein] => 3-Oxohexanoyl-[acp]. Butyryl-[acp] + Malonyl-[acyl-carrier protein] <=> 3-Oxohexanoyl-[acp] + CO2 + Acyl-carrier protein (R04952, EC 2.3.1.41). Catalysed by 3-oxoacyl-[acyl-carrier-protein] synthase I: fabB.
trans-Hex-2-enoyl-[acp] => Hexanoyl-[acp]. Hexanoyl-[acp] + NAD+ <=> trans-Hex-2-enoyl-[acp] + NADH + H+ (R04955, EC 1.3.1.9). Catalysed by enoyl-[acyl-carrier protein] reductase / trans-2-enoyl-CoA reductase (NAD+): fabV.
Hexanoyl-[acp] + Malonyl-[acyl-carrier protein] => 3-Oxooctanoyl-[acp]. Hexanoyl-[acp] + Malonyl-[acyl-carrier protein] <=> 3-Oxooctanoyl-[acp] + CO2 + Acyl-carrier protein (R04957, EC 2.3.1.41). Catalysed by 3-oxoacyl-[acyl-carrier-protein] synthase I: fabB.
trans-Oct-2-enoyl-[acp] => Octanoyl-[acp]. Octanoyl-[acp] + NAD+ <=> trans-Oct-2-enoyl-[acp] + NADH + H+ (R04958, EC 1.3.1.9). Catalysed by enoyl-[acyl-carrier protein] reductase / trans-2-enoyl-CoA reductase (NAD+): fabV.
Octanoyl-[acp] + Malonyl-[acyl-carrier protein] => 3-Oxodecanoyl-[acp]. Octanoyl-[acp] + Malonyl-[acyl-carrier protein] <=> 3-Oxodecanoyl-[acp] + CO2 + Acyl-carrier protein (R04960, EC 2.3.1.41). Catalysed by 3-oxoacyl-[acyl-carrier-protein] synthase I: fabB.
trans-Dec-2-enoyl-[acp] => Decanoyl-[acp]. Decanoyl-[acp] + NAD+ <=> trans-Dec-2-enoyl-[acp] + NADH + H+ (R04961, EC 1.3.1.9). Catalysed by enoyl-[acyl-carrier protein] reductase / trans-2-enoyl-CoA reductase (NAD+): fabV.
Decanoyl-[acp] + Malonyl-[acyl-carrier protein] => 3-Oxododecanoyl-[acp]. Decanoyl-[acp] + Malonyl-[acyl-carrier protein] <=> 3-Oxododecanoyl-[acp] + CO2 + Acyl-carrier protein (R04963, EC 2.3.1.41). Catalysed by 3-oxoacyl-[acyl-carrier-protein] synthase I: fabB.
trans-Dodec-2-enoyl-[acp] => Dodecanoyl-[acyl-carrier protein]. Dodecanoyl-[acyl-carrier protein] + NAD+ <=> trans-Dodec-2-enoyl-[acp] + NADH + H+ (R04724, EC 1.3.1.9). Catalysed by enoyl-[acyl-carrier protein] reductase / trans-2-enoyl-CoA reductase (NAD+): fabV.
Dodecanoyl-[acyl-carrier protein] + Malonyl-[acyl-carrier protein] => 3-Oxotetradecanoyl-[acp]. Dodecanoyl-[acyl-carrier protein] + Malonyl-[acyl-carrier protein] <=> 3-Oxotetradecanoyl-[acp] + CO2 + Acyl-carrier protein (R04726, EC 2.3.1.41). Catalysed by 3-oxoacyl-[acyl-carrier-protein] synthase I: fabB.
trans-Tetradec-2-enoyl-[acp] => Tetradecanoyl-[acp]. Tetradecanoyl-[acp] + NAD+ <=> trans-Tetradec-2-enoyl-[acp] + NADH + H+ (R04966, EC 1.3.1.9). Catalysed by enoyl-[acyl-carrier protein] reductase / trans-2-enoyl-CoA reductase (NAD+): fabV.
Tetradecanoyl-[acp] + Malonyl-[acyl-carrier protein] => 3-Oxohexadecanoyl-[acp]. Tetradecanoyl-[acp] + Malonyl-[acyl-carrier protein] <=> 3-Oxohexadecanoyl-[acp] + CO2 + Acyl-carrier protein (R04968, EC 2.3.1.41). Catalysed by 3-oxoacyl-[acyl-carrier-protein] synthase I: fabB.
trans-Hexadec-2-enoyl-[acp] => Hexadecanoyl-[acp]. Hexadecanoyl-[acp] + NAD+ <=> trans-Hexadec-2-enoyl-[acp] + NADH + H+ (R04969, EC 1.3.1.9). Catalysed by enoyl-[acyl-carrier protein] reductase / trans-2-enoyl-CoA reductase (NAD+): fabV.
Acetyl-CoA => Malonyl-CoA. ATP + Acetyl-CoA + HCO3- <=> ADP + Orthophosphate + Malonyl-CoA (R00742, EC 6.4.1.2). Catalysed by acetyl-CoA carboxylase, biotin carboxylase subunit: accC (ACRRSZ_10610); acetyl-CoA carboxylase carboxyl transferase subunit beta: accD (ACRRSZ_20385).
Hexadecanoyl-[acp] => 3-Oxostearoyl-[acp]. Hexadecanoyl-[acp] + Malonyl-[acyl-carrier protein] <=> 3-Oxostearoyl-[acp] + Acyl-carrier protein + CO2 (R07762, EC 2.3.1.41). Catalysed by 3-oxoacyl-[acyl-carrier-protein] synthase I: fabB.

This pathway is Fatty acid metabolism - Agarivorans sp. Z349TD_7.
KEGG pathway agaz01212
Class: Pathway map
